160491.19 (emmamglass/PATHGENN): Terpenoid backbone biosynthesis
Organism: Streptococcus pyogenes str. Manfredo
12 reactions and 11 genes.
The model file names no subsystems; reactions are grouped by the subsystem or pathway that their identifiers have in BiGG, VMH, KEGG or MetaCyc, so a group may be only a fragment of its pathway.
The model names genes by KEGG entries, such as piv:NCTC13079_00754. These are probably homologs, not this organism's own genes.

1. (E)-4-hydroxy-3-methylbut-2-en-1-yl diphosphate reductase (rxn26481_c), EC 1.17.1.2
   NADH + H+ + 1-Hydroxy-2-methyl-2-butenyl 4-diphosphate → H2O + NAD + DMAPP  (cytosol)
   Genes: piv:NCTC13079_00754 or sth:STH1670

2. (2E,6E)-farnesyl diphosphate synthetase (rxn38135_c), EC 2.5.1.1
   Isopentenyldiphosphate + DMAPP → PPi + H+ + Geranyldiphosphate  (cytosol)
   Genes: spf:SpyM50622

3. (2E,6E)-farnesyl diphosphate synthase (rxn38104_c), EC 2.5.1.10
   Geranyldiphosphate + Isopentenyldiphosphate → Farnesyldiphosphate + PPi + H+  (cytosol)
   Genes: spf:SpyM50622

4. Trans,Trans-Farnesyl-Diphosphate:Isopentenyl-Diphosphate Farnesyltranstransferase (rxn38099_c), EC 2.5.1.29
   Isopentenyldiphosphate + Farnesyldiphosphate → Geranylgeranyl diphosphate + PPi + H+  (cytosol)
   Genes: spf:SpyM50622

5. Isopentenylpyrophosphate Isomerase (rxn19936_c), EC 5.3.3.2
   Isopentenyldiphosphate ⇌ DMAPP  (cytosol)
   Genes: spf:SpyM51123

6. (E)-4-hydroxy-3-methylbut-2-en-1-yl diphosphate reductase (rxn19956_c), EC 1.17.1.2
   NADPH + H+ + 1-Hydroxy-2-methyl-2-butenyl 4-diphosphate → NADP + Isopentenyldiphosphate + H2O  (cytosol)
   Genes: piv:NCTC13079_00754 or sth:STH1670

7. Di-Trans,Poly-Cis-Decaprenyl-Diphosphate:Isopentenyl-Diphosphate (rxn32376_c), EC 2.5.1.31
   trans,trans,cis-Geranylgeranyl diphosphate + 7 Isopentenyldiphosphate → Bactoprenyl diphosphate + 7 PPi + 7 H+  (cytosol)
   Genes: spf:SpyM51648

8. Cdp-Me Kinase (rxn27525_c), EC 2.7.1.148
   4--cytidine5-diphospho-2-C-methyl-D-erythritol + ATP ⇌ 2-phospho-4--cytidine5-diphospho-2-C-methyl-D-erythritol + ADP + H+  (cytosol)
   Genes: sds:SDEG_0125 or sdg:SDE12394_00460

9. 1-Deoxy-D-xylulose-5-phosphate isomeroreductase (rxn19646_c), EC 1.1.1.267
   2-C-methyl-D-erythritol4-phosphate + NADP ⇌ 1-deoxy-D-xylulose5-phosphate + NADPH + H+  (cytosol)
   Genes: psim:KR76_10670

10. Hydroxymethylglutaryl-Coa Reductase (rxn37685_c), EC 1.1.1.88
   Mevalonic acid + 2 NAD + CoA ⇌ HMG-CoA + 2 NADH + 2 H+  (cytosol)
   Genes: spg:SpyM3_0599

11. Atp:(R)-5-Phosphomevalonate Phosphotransferase (rxn20592_c), EC 2.7.4.2
   5-phosphomevalonate + ATP + H+ ⇌ ADP + 5-diphosphomevalonate  (cytosol)
   Genes: spf:SpyM51124

12. Atp:(R)-5-Diphosphomevalonate Carboxy-Lyase (Adding Atp; Isopentenyl-Diphosphate-Forming) (rxn00829_c), EC 4.1.1.33
   5-diphosphomevalonate + ATP → Isopentenyldiphosphate + ADP + Phosphate + CO2  (cytosol)
   Genes: spf:SpyM51125